One subsystem of Stanieria-Cyanosphaera (paromita98/RECONSTRUCTION-OF-GENOME-SCALE-METABOLIC-MODEL), a genome-scale metabolic model of Stanieria cyanosphaera: 6 reactions and 2 genes.

1. 4-Coumarate:CoA ligase (AMP-forming), EC 6.2.1.12
   ATP + CoA + 4-Coumarate => PPi + H+ + AMP + 4-Coumaroyl-CoA  (cytosol)
   Genes: NC_019748_1_2945471_2947585

2. Caffeate:CoA ligase (AMP-forming), EC 6.2.1.12
   ATP + CoA + Caffeate => PPi + H+ + AMP + Caffeoyl-CoA  (cytosol)
   Genes: NC_019748_1_2945471_2947585

3. Ferulate:CoA ligase (AMP-forming), EC 6.2.1.34
   ATP + CoA + Ferulate => PPi + H+ + AMP + Feruloyl-CoA  (cytosol)
   Genes: NC_019748_1_245794_247245 or NC_019748_1_2945471_2947585

4. Sinapate:CoA ligase (AMP-forming), EC 6.2.1.12
   ATP + CoA + Sinapate => PPi + H+ + AMP + Sinapoyl-CoA  (cytosol)
   Genes: NC_019748_1_2945471_2947585

5. trans-Cinnamate:CoA ligase (AMP-forming), EC 6.2.1.12
   ATP + CoA + (E)-Cinnamate => PPi + H+ + AMP + Cinnamoyl-CoA  (cytosol)
   Genes: NC_019748_1_2945471_2947585

6. 4-coumarate:CoA ligase (AMP-forming), EC 6.2.1.12
   ATP + CoA + 5-Hydroxyferulate => PPi + AMP + 5-Hydroxyferuloyl-CoA  (cytosol)
   Genes: NC_019748_1_2945471_2947585

Subsystem: xanthohumol biosynthesis